Model Exported from COBRA Toolbox (hongzhonglu/yeast_GEM_multi_omics_analysis), a genome-scale metabolic model of Saccharomyces cerevisiae S288C: subsystems with one or two reactions

Biotin metabolism
- H+ + L-alanine + pimeloyl-CoA → 8-amino-7-oxononanoate + CO2 + CoA in the cytoplasm. 8-amino-7-oxononanoate synthase, no gene assigned. model.S(601,77) curated (PR #222)

Fatty acid degradation
- 2 acetyl-CoA ⇌ acetoacetyl-CoA + CoA in the cytoplasm. acetyl-CoA C-acetyltransferase, encoded by ERG10.
- 2 acetyl-CoA ⇌ acetoacetyl-CoA + CoA in the cytoplasm. acetyl-CoA C-acetyltransferase, encoded by ERG10.

Glycosylphosphatidylinositol (gpi)-anchor biosynthesis
- 6-(alpha-D-glucosaminyl)-O-acyl-1-phosphatidyl-1D-myo-inositol + dolichyl D-mannosyl phosphate ⇌ 6-O-[alpha-D-mannosyl-(1->4)-alpha-D-glucosaminyl]-O-acyl-1-phosphatidyl-1D-myo-inositol + dolichyl phosphate in the cytoplasm. GPI-anchor assembly, step 5, encoded by PBN1 and GPI14.

Propanoate metabolism
- dihydroxyacetone phosphate → methylglyoxal + phosphate in the cytoplasm. methylglyoxal synthase, no gene assigned.

Superoxide metabolism
- 2 H+ + 2 superoxide → hydrogen peroxide + oxygen in the cytoplasm. superoxide:superoxide oxidoreductase, encoded by SOD2. added after new annotation (PR #142) | rxnDirection curated (PR #227)
- 2 H+ + 2 superoxide → hydrogen peroxide + oxygen in the cytoplasm. superoxide:superoxide oxidoreductase, encoded by SOD1. added after new annotation (PR #142) | rxnDirection curated (PR #227)

Transport [m, v]
- Zn(2+) (s_4026) ⇌ Zn(2+) (s_4027) in the cytoplasm. Zinc transporter YKE4, encoded by ZRC1 or COT1. added after new annotation (PR #142)

Other
- NADP(+) + (S)-benzoin ⇌ H+ + NADPH + benzil in the cytoplasm. Benzil reductase ((S)-benzoin forming) IRC24 (EC 1.1.1.320) (Increased recombination centers protein 24), encoded by IRC24. added after new annotation (PR #142)

Threonylcarbamoyladenosine metabolism
- ATP + bicarbonate + L-threonine → diphosphate + H2O + L-Threonylcarbamoyladenylate in the cytoplasm. ATP:L-threonyl,bicarbonate adenylyltransferase, encoded by SUA5. added after new annotation (PR #142)

Lipoic acid metabolism
- ATP + H+ + (R)-Lipoate → diphosphate + Lipoyl-AMP in the cytoplasm. Putative lipoate-protein ligase A (EC 6.3.1.20) (Altered inheritance rate of mitochondria protein 22), encoded by AIM22. added after new annotation (PR #142)
- ATP + (R)-Lipoate + Apoprotein → AMP + diphosphate + Protein N6-(lipoyl)lysine in the cytoplasm. [lipoyl-carrier protein]-L-lysine:lipoate ligase (AMP-forming), encoded by AIM22. added after new annotation (PR #142)

Cellular response to anaerobic conditions
- fumarate + H+ + NADH → NAD + succinate in the cytoplasm. succinate:NAD+ oxidoreductase, encoded by OSM1. added after new annotation (PR #142) | rxnDirection curated (PR #227)

DNA repair
- H2O + 8-oxo-dGTP → diphosphate + H+ + 8-oxo-dGMP in the cytoplasm. 8-oxo-dGTP diphosphohydrolase, encoded by PCD1. added after new annotation (PR #142) | model.S(608,3642) curated (PR #222) | rxnDirection curated (PR #227)

Taurine and hypotaurine metabolism
- H2O + cysteamine S-phosphate → phosphate + cysteamine in the cytoplasm. alkaline phosphatase, no gene assigned.
- oxygen + cysteamine → H+ + hypotaurine in the cytoplasm. Cysteamine:oxygen oxidoreductase, no gene assigned.